One subsystem of iMM_madrid (HelikarLab/COMO), a genome-scale metabolic model of Mus musculus: 452 reactions and 54 genes (part 1 of 3).

reaction | equation | compartment | EC | gene rule | PMID
5-glutamyl-10FTHF transport, mitochondrial | 10-Formyltetrahydrofolate-[Glu](5) [mitochondrion] → 10-Formyltetrahydrofolate-[Glu](5) [cytosol] | several | - | - | -
6-glutamyl-10FTHF transport, mitochondrial | 10-Formyltetrahydrofolate-[Glu](6) [mitochondrion] → 10-Formyltetrahydrofolate-[Glu](6) [cytosol] | several | - | - | -
7-glutamyl-10FTHF transport, mitochondrial | 10-Formyltetrahydrofolate-[Glu](7) [mitochondrion] → 10-Formyltetrahydrofolate-[Glu](7) [cytosol] | several | - | - | -
10-Formyltetrahydrofolate mitochondrial transport via diffusion | 10-Formyltetrahydrofolate [cytosol] ⇌ 10-Formyltetrahydrofolate [mitochondrion] | several | - | - | -
11-deoxycortisol intracellular transport | 11-Deoxycortisol [cytosol] ⇌ 11-Deoxycortisol [mitochondrion] | several | - | - | -
11-deoxycorticosterone intracellular transport | 11-Deoxycorticosterone [cytosol] ⇌ 11-Deoxycorticosterone [mitochondrion] | several | - | - | -
24,25-Dihydroxyvitamin D2 transport from mitochondria | 24R,25-Dihyoxyvitamin D2 [mitochondrion] → 24R,25-Dihyoxyvitamin D2 [cytosol] | several | - | - | -
24,25-Dihydroxyvitamin D3 transport from mitochondria | (24R)-24,25-Dihydroxycalciol [mitochondrion] → (24R)-24,25-Dihydroxycalciol [cytosol] | several | - | - | -
25-hydroxyvitamin D2 transport in mitochondria | 25-Hydroxyvitamin D2 [cytosol] → 25-Hydroxyvitamin D2 [mitochondrion] | several | - | - | -
25-hydroxyvitamin D3 transport in mitochondria | Calcidiol [cytosol] → Calcidiol [mitochondrion] | several | - | - | -
3-amino-isobutyrate transport, mitochondrial | (S)-3-Aminoisobutyric Acid [mitochondrion] → (S)-3-Aminoisobutyric Acid [cytosol] | several | - | Abat | -
3-methyl-2-oxobutanoate mitochondrial transport via proton symport | H+ [cytosol] + 3-Methyl-2-Oxobutanoate [cytosol] → H+ [mitochondrion] + 3-Methyl-2-Oxobutanoate [mitochondrion] | several | - | - | -
3-Methyl-2-oxopentanoate mitochondrial transport via proton symport | H+ [cytosol] + 3-Methyl-2-Oxopentanoate [cytosol] → H+ [mitochondrion] + 3-Methyl-2-Oxopentanoate [mitochondrion] | several | - | - | -
4 aminobutanoate mitochondrial transport via diffusion | 4-Aminobutanoate [cytosol] ⇌ 4-Aminobutanoate [mitochondrion] | several | - | - | -
4-methyl-2-oxopentanoate mitochondrial transport  via proton symport | H+ [cytosol] + 4-Methyl-2-Oxopentanoate [cytosol] → H+ [mitochondrion] + 4-Methyl-2-Oxopentanoate [mitochondrion] | several | - | - | -
4-methylpentanal transport (mitochondria) | 4-Methylpentanal [cytosol] ⇌ 4-Methylpentanal [mitochondrion] | several | - | - | -
5-glutamyl-THF transport,m mitochondrial | Pentaglutamyl Folate (Thf) [mitochondrion] → Pentaglutamyl Folate (Thf) [cytosol] | several | - | - | -
6-glutamyl-DHF transport,m mitochondrial | Hexaglutamyl Folate (Dhf) [mitochondrion] → Hexaglutamyl Folate (Dhf) [cytosol] | several | - | - | -
6-glutamyl-THF transport,m mitochondrial | Hexaglutamyl Folate (Thf) [mitochondrion] → Hexaglutamyl Folate (Thf) [cytosol] | several | - | - | -
7-glutamyl-DHF transport,m mitochondrial | Heptaglutamyl Folate (Dhf) [mitochondrion] → Heptaglutamyl Folate (Dhf) [cytosol] | several | - | - | -
7-glutamyl-THF transport,m mitochondrial | Heptaglutamyl Folate (Thf) [mitochondrion] → Heptaglutamyl Folate (Thf) [cytosol] | several | - | - | -
Aminoacetone transport (mitochondrial) | Ammonioacetone [mitochondrion] → Ammonioacetone [cytosol] | several | - | - | -
Acetoacetate mitochondrial transport via H+ symport | H+ [cytosol] + Acetoacetate [cytosol] ⇌ H+ [mitochondrion] + Acetoacetate [mitochondrion] | several | - | Slc16a1 | -
Acetaldehyde mitochondrial diffusion | Acetaldehyde [mitochondrion] ⇌ Acetaldehyde [cytosol] | several | - | - | -
Acetone mitochondrial transport via proton symport | H+ [cytosol] + Acetone [cytosol] ⇌ H+ [mitochondrion] + Acetone [mitochondrion] | several | - | Slc16a1 | -
Free Diffusion | Acetone [mitochondrion] → Acetone [extracellular space] | several | - | - | -
O acetylcarnintine transport into mitochondria via diffusion | O-Acetylcarnitine [cytosol] ⇌ O-Acetylcarnitine [mitochondrion] | several | - | Slc25a20 | -
Carnithine acetylcarnithine carrier  mitochondrial | O-Acetylcarnitine [cytosol] + L-Carnitine [mitochondrion] ⇌ O-Acetylcarnitine [mitochondrion] + L-Carnitine [cytosol] | several | - | Slc25a20 | -
L carnitine transport out of mitochondria via diffusion | L-Carnitine [mitochondrion] ⇌ L-Carnitine [cytosol] | several | - | Slc25a20 | -
(9Z)-hexadecenoyl-l-carnitine:carnitine antiport (Cytosol to mitochondira) | L-Carnitine [mitochondrion] + Palmitoleoyl-Carnitine [cytosol] ⇌ L-Carnitine [cytosol] + Palmitoleoyl-Carnitine [mitochondrion] | several | - | - | -
Facilitated Diffusion | L-Carnitine [cytosol] + Malonyl-Carnitin [mitochondrion] ⇌ L-Carnitine [mitochondrion] + Malonyl-Carnitin [cytosol] | several | - | - | -
Mitochondrial Carrier (Mc) Tcdb:2.A.29.8.3 | L-Carnitine [mitochondrion] + Octanoyl Carnitine [cytosol] ⇌ L-Carnitine [cytosol] + Octanoyl Carnitine [mitochondrion] | several | - | Slc25a20 | -
Facilitated diffusion | L-Carnitine [cytosol] + C20:4 Carnitine [peroxisome] → C20:4 Carnitine [cytosol] + L-Carnitine [peroxisome] | several | - | - | -
HMR 2757 | L-Carnitine [cytosol] + C20:4 Carnitine [mitochondrion] ⇌ L-Carnitine [mitochondrion] + C20:4 Carnitine [cytosol] | several | - | Slc22a19 or Slc22a30 or Slc22a26 or Slc22a28 or Slc22a27 or Slc22a29 or Slc22a1 or Slc25a20 or Slc25a29 or Slc22a4 | -
Hexadecanoyl-l-carnitine:carnitine antiport (Cytosol to mitochondira) | L-Carnitine [mitochondrion] + L-Palmitoylcarnitine [cytosol] ⇌ L-Carnitine [cytosol] + L-Palmitoylcarnitine [mitochondrion] | several | - | Slc25a20 | -
(9Z)-octadecenoyl-l-carnitine:carnitine antiport (Cytosol to mitochondira) | L-Carnitine [mitochondrion] + L-Oleoylcarnitine [cytosol] ⇌ L-Carnitine [cytosol] + L-Oleoylcarnitine [mitochondrion] | several | - | Slc25a20 | -
Mitochondrial Carrier (Mc) Tcdb:2.A.29.8.3 | L-Carnitine [mitochondrion] + O-Propanoylcarnitine [cytosol] ⇌ L-Carnitine [cytosol] + O-Propanoylcarnitine [mitochondrion] | several | - | Slc25a20 | -
Mitochondrial Carrier (Mc) Tcdb:2.A.29.8.3 | L-Carnitine [mitochondrion] + Butyryl Carnitine [cytosol] ⇌ L-Carnitine [cytosol] + Butyryl Carnitine [mitochondrion] | several | - | Slc25a20 | -
Transport of bytyrylcarnitine into mitochondrial matrix | Butyryl Carnitine [cytosol] ⇌ Butyryl Carnitine [mitochondrion] | several | - | Slc25a20 | -
Transport of Hexadecenoate (N-C16:1) via Carnitine Antiport, Mitochondrial | L-Carnitine [mitochondrion] + Hexadecenoate (N-C16:1) [cytosol] ⇌ L-Carnitine [cytosol] + Hexadecenoate (N-C16:1) [mitochondrion] | several | - | - | -
HMR 2603 | L-Carnitine [cytosol] + Dodecanoylcarnitine [mitochondrion] ⇌ L-Carnitine [mitochondrion] + Dodecanoylcarnitine [cytosol] | several | - | Slc22a19 or Slc22a30 or Slc22a26 or Slc22a28 or Slc22a27 or Slc22a29 or Slc22a1 or Slc25a20 or Slc25a29 or Slc22a4 | -
Carnitine O-Acetyltransferase | CoA + Dodecanoylcarnitine ⇌ L-Carnitine + Lauroyl Coenzyme A | mitochondrion | - | Crat or Cpt2 | -
HMR 2609 | L-Carnitine [cytosol] + Tetradecanoylcarnitine [mitochondrion] ⇌ L-Carnitine [mitochondrion] + Tetradecanoylcarnitine [cytosol] | several | - | Slc22a19 or Slc22a30 or Slc22a26 or Slc22a28 or Slc22a27 or Slc22a29 or Slc22a1 or Slc25a20 or Slc25a29 or Slc22a4 | -
Carnitine O-Acetyltransferase | CoA + Tetradecanoylcarnitine ⇌ L-Carnitine + Myristoyl Coenzyme A | mitochondrion | - | Crat or Cpt2 | -
Tetradecanoyl-l-carnitine:carnitine antiport (Cytosol to mitochondira) | L-Carnitine [mitochondrion] + Tetradecenoylcarnitine(5) [cytosol] ⇌ L-Carnitine [cytosol] + Tetradecenoylcarnitine(5) [mitochondrion] | several | - | Slc22a19 or Slc22a30 or Slc22a26 or Slc22a28 or Slc22a27 or Slc22a29 or Slc22a1 or Slc25a20 or Slc25a29 or Slc22a4 | -
HMR 2621 | L-Carnitine [cytosol] + Tetradecenoylcarnitine(9) [mitochondrion] ⇌ L-Carnitine [mitochondrion] + Tetradecenoylcarnitine(9) [cytosol] | several | - | Slc22a19 or Slc22a30 or Slc22a26 or Slc22a28 or Slc22a27 or Slc22a29 or Slc22a1 or Slc25a20 or Slc25a29 or Slc22a4 | -
Carnitine O-Acetyltransferase | 2 H+ + L-Carnitine + 9E-Tetradecenoyl Coenzyme A ⇌ CoA + Tetradecenoylcarnitine(5) | mitochondrion | - | Crat or Cpt2 | -
Carnitine O-Acetyltransferase | L-Carnitine + 5Z-Tetradecenoyl Coenzyme A ⇌ CoA + Tetradecenoylcarnitine(9) | mitochondrion | - | Crat or Cpt2 | -
HMR 2624 | L-Carnitine [cytosol] + Pentadecanoylcarnitine [mitochondrion] ⇌ L-Carnitine [mitochondrion] + Pentadecanoylcarnitine [cytosol] | several | - | Slc22a19 or Slc22a30 or Slc22a26 or Slc22a28 or Slc22a27 or Slc22a29 or Slc22a1 or Slc25a20 or Slc25a29 or Slc22a4 | -
HMR 2634 | L-Carnitine [cytosol] + Trans-Hexadec-2-Enoyl Carnitine [mitochondrion] ⇌ L-Carnitine [mitochondrion] + Trans-Hexadec-2-Enoyl Carnitine [cytosol] | several | - | Slc22a19 or Slc22a30 or Slc22a26 or Slc22a28 or Slc22a27 or Slc22a29 or Slc22a1 or Slc25a20 or Slc25a29 or Slc22a4 | -
Carnitine O-Acetyltransferase | L-Carnitine + 7Z-Hexadecenoyl Coenzyme A ⇌ CoA + Trans-Hexadec-2-Enoyl Carnitine | mitochondrion | - | Crat or Cpt2 | -
HMR 2644 | L-Carnitine [cytosol] + Heptadecanoylcarnitine [mitochondrion] ⇌ L-Carnitine [mitochondrion] + Heptadecanoylcarnitine [cytosol] | several | - | Slc22a19 or Slc22a30 or Slc22a26 or Slc22a28 or Slc22a27 or Slc22a29 or Slc22a1 or Slc25a20 or Slc25a29 or Slc22a4 | -
HMR 2649 | L-Carnitine [cytosol] + Heptadecenoylcarnitine(7) [mitochondrion] ⇌ L-Carnitine [mitochondrion] + Heptadecenoylcarnitine(7) [cytosol] | several | - | Slc22a19 or Slc22a30 or Slc22a26 or Slc22a28 or Slc22a27 or Slc22a29 or Slc22a1 or Slc25a20 or Slc25a29 or Slc22a4 | -
Carnitine O-Acetyltransferase | L-Carnitine + 10Z-Heptadecenoyl Coenzyme A ⇌ CoA + Heptadecenoylcarnitine(7) | mitochondrion | - | Crat or Cpt2 | -
HMR 2652 | L-Carnitine [cytosol] + Heptadecenoylcarnitine(8) [mitochondrion] ⇌ L-Carnitine [mitochondrion] + Heptadecenoylcarnitine(8) [cytosol] | several | - | Slc22a19 or Slc22a30 or Slc22a26 or Slc22a28 or Slc22a27 or Slc22a29 or Slc22a1 or Slc25a20 or Slc25a29 or Slc22a4 | -
Carnitine O-Acetyltransferase | L-Carnitine + 9Z-Heptadecenoyl Coenzyme A ⇌ CoA + Heptadecenoylcarnitine(8) | mitochondrion | - | Crat or Cpt2 | -
Octadecanoyl-l-carnitine:carnitine antiport (Cytosol to mitochondira) | L-Carnitine [mitochondrion] + O-Octadecanoyl-R-Carnitine [cytosol] ⇌ L-Carnitine [cytosol] + O-Octadecanoyl-R-Carnitine [mitochondrion] | several | - | Slc22a19 or Slc22a30 or Slc22a26 or Slc22a28 or Slc22a27 or Slc22a29 or Slc22a1 or Slc25a20 or Slc25a29 or Slc22a4 | -
HMR 2661 | L-Carnitine [cytosol] + Octadecenoylcarnitine(7) [mitochondrion] ⇌ L-Carnitine [mitochondrion] + Octadecenoylcarnitine(7) [cytosol] | several | - | Slc22a19 or Slc22a30 or Slc22a26 or Slc22a28 or Slc22a27 or Slc22a29 or Slc22a1 or Slc25a20 or Slc25a29 or Slc22a4 | -
Carnitine O-Acetyltransferase | L-Carnitine + 13Z-Octadecenoyl Coenzyme A ⇌ CoA + L-Oleoylcarnitine | mitochondrion | - | Crat or Cpt2 | -
Carnitine transferase | CoA + Octadecenoylcarnitine(7) ⇌ L-Carnitine + 11Z-Octadecenoyl Coenzyme A | mitochondrion | - | Crat or Cpt2 | -
HMR 2667 | L-Carnitine [mitochondrion] + Elaidic carnitine [cytosol] ⇌ L-Carnitine [cytosol] + Elaidic carnitine [mitochondrion] | several | - | Slc22a19 or Slc22a30 or Slc22a26 or Slc22a28 or Slc22a27 or Slc22a29 or Slc22a1 or Slc25a20 or Slc25a29 or Slc22a4 | -
HMR 2670 | L-Carnitine [cytosol] + Octadecenoylcarnitine(11) [mitochondrion] ⇌ L-Carnitine [mitochondrion] + Octadecenoylcarnitine(11) [cytosol] | several | - | Slc22a19 or Slc22a30 or Slc22a26 or Slc22a28 or Slc22a27 or Slc22a29 or Slc22a1 or Slc25a20 or Slc25a29 or Slc22a4 | -
Carnitine O-Acetyltransferase | L-Carnitine + 9E-Octadecenoic Acid ⇌ CoA + Elaidic carnitine | mitochondrion | - | Crat or Cpt2 | -
Carnitine O-Acetyltransferase | L-Carnitine + 7Z-Octadecenoyl Coenzyme A ⇌ CoA + Octadecenoylcarnitine(11) | mitochondrion | - | Crat or Cpt2 | -
HMR 2673 | L-Carnitine [mitochondrion] + 6Z,9Z-Octadecadienoylcarnitine [cytosol] ⇌ L-Carnitine [cytosol] + 6Z,9Z-Octadecadienoylcarnitine [mitochondrion] | several | - | Slc22a19 or Slc22a30 or Slc22a26 or Slc22a28 or Slc22a27 or Slc22a29 or Slc22a1 or Slc25a20 or Slc25a29 or Slc22a4 | -
HMR 2676 | L-Carnitine [cytosol] + Nonadecanoylcarnitine [mitochondrion] ⇌ L-Carnitine [mitochondrion] + Nonadecanoylcarnitine [cytosol] | several | - | Slc22a19 or Slc22a30 or Slc22a26 or Slc22a28 or Slc22a27 or Slc22a29 or Slc22a1 or Slc25a20 or Slc25a29 or Slc22a4 | -
Carnitine O-Acetyltransferase | CoA + Nonadecanoylcarnitine ⇌ L-Carnitine + Nonadecanoyl Coenzyme A | mitochondrion | - | Crat or Cpt2 | -
HMR 2679 | L-Carnitine [cytosol] + Eicosanoylcarnitine [mitochondrion] ⇌ L-Carnitine [mitochondrion] + Eicosanoylcarnitine [cytosol] | several | - | Slc22a19 or Slc22a30 or Slc22a26 or Slc22a28 or Slc22a27 or Slc22a29 or Slc22a1 or Slc25a20 or Slc25a29 or Slc22a4 | -
HMR 2682 | L-Carnitine [cytosol] + Eicosenoylcarnitine(7) [mitochondrion] ⇌ L-Carnitine [mitochondrion] + Eicosenoylcarnitine(7) [cytosol] | several | - | Slc22a19 or Slc22a30 or Slc22a26 or Slc22a28 or Slc22a27 or Slc22a29 or Slc22a1 or Slc25a20 or Slc25a29 or Slc22a4 | -
Carnitine O-Acetyltransferase | L-Carnitine + 13Z-Eicosenoyl Coenzyme A ⇌ CoA + Eicosenoylcarnitine(7) | mitochondrion | - | Crat or Cpt2 | -
HMR 2685 | L-Carnitine [cytosol] + Eicosenoylcarnitine(9) [mitochondrion] ⇌ L-Carnitine [mitochondrion] + Eicosenoylcarnitine(9) [cytosol] | several | - | Slc22a19 or Slc22a30 or Slc22a26 or Slc22a28 or Slc22a27 or Slc22a29 or Slc22a1 or Slc25a20 or Slc25a29 or Slc22a4 | -
Carnitine O-Acetyltransferase | L-Carnitine + 11Z-Eicosenoyl Coenzyme A ⇌ CoA + Eicosenoylcarnitine(9) | mitochondrion | - | Crat or Cpt2 | -
HMR 2688 | L-Carnitine [cytosol] + Eicosenoylcarnitine(11) [mitochondrion] ⇌ L-Carnitine [mitochondrion] + Eicosenoylcarnitine(11) [cytosol] | several | - | Slc22a19 or Slc22a30 or Slc22a26 or Slc22a28 or Slc22a27 or Slc22a29 or Slc22a1 or Slc25a20 or Slc25a29 or Slc22a4 | -
Carnitine O-Acetyltransferase | L-Carnitine + 9Z-Eicosenoyl Coenzyme A ⇌ CoA + Eicosenoylcarnitine(11) | mitochondrion | - | Crat or Cpt2 | -
HMR 2691 | L-Carnitine [mitochondrion] + 8Z,11Z-Eicosadienoylcarnitine [cytosol] ⇌ L-Carnitine [cytosol] + 8Z,11Z-Eicosadienoylcarnitine [mitochondrion] | several | - | Slc22a19 or Slc22a30 or Slc22a26 or Slc22a28 or Slc22a27 or Slc22a29 or Slc22a1 or Slc25a20 or Slc25a29 or Slc22a4 | -
Carnitine O-Acetyltransferase | L-Carnitine + 8Z,11Z-Eicosadienoyl Coenzyme A ⇌ CoA + 8Z,11Z-Eicosadienoylcarnitine | mitochondrion | - | Crat or Cpt2 | -
HMR 2695 | L-Carnitine [mitochondrion] + 5Z,8Z,11Z-Eicosatrienoylcarnitine [cytosol] ⇌ L-Carnitine [cytosol] + 5Z,8Z,11Z-Eicosatrienoylcarnitine [mitochondrion] | several | - | Slc22a19 or Slc22a30 or Slc22a26 or Slc22a28 or Slc22a27 or Slc22a29 or Slc22a1 or Slc25a20 or Slc25a29 or Slc22a4 | -
Carnitine O-Acetyltransferase | L-Carnitine + 5Z,8Z,11Z-Eicosatrienoyl Coenzyme A ⇌ CoA + 5Z,8Z,11Z-Eicosatrienoylcarnitine | mitochondrion | - | Crat or Cpt2 | -
HMR 2700 | L-Carnitine [cytosol] + Heneicosanoylcarnitine [mitochondrion] ⇌ L-Carnitine [mitochondrion] + Heneicosanoylcarnitine [cytosol] | several | - | Slc22a19 or Slc22a30 or Slc22a26 or Slc22a28 or Slc22a27 or Slc22a29 or Slc22a1 or Slc25a20 or Slc25a29 or Slc22a4 | -
Carnitine O-Acetyltransferase | CoA + Heneicosanoylcarnitine ⇌ L-Carnitine + Heneicosanoyl Coenzyme A | mitochondrion | - | Crat or Cpt2 | -
HMR 2703 | L-Carnitine [cytosol] + Docosanoylcarnitine [mitochondrion] ⇌ L-Carnitine [mitochondrion] + Docosanoylcarnitine [cytosol] | several | - | Slc22a19 or Slc22a30 or Slc22a26 or Slc22a28 or Slc22a27 or Slc22a29 or Slc22a1 or Slc25a20 or Slc25a29 or Slc22a4 | -
Carnitine O-Acetyltransferase | CoA + Docosanoylcarnitine ⇌ L-Carnitine + Docosanoyl Coenzyme A | mitochondrion | - | Crat or Cpt2 | -
HMR 2706 | L-Carnitine [cytosol] + Docosenoylcarnitine [mitochondrion] ⇌ L-Carnitine [mitochondrion] + Docosenoylcarnitine [cytosol] | several | - | Slc22a19 or Slc22a30 or Slc22a26 or Slc22a28 or Slc22a27 or Slc22a29 or Slc22a1 or Slc25a20 or Slc25a29 or Slc22a4 | -
Carnitine O-Acetyltransferase | L-Carnitine + Docosenoyl Coenzyme A ⇌ CoA + Docosenoylcarnitine | mitochondrion | - | Crat or Cpt2 | -
HMR 2709 | L-Carnitine [cytosol] + Docosenoylcarnitine(11) [mitochondrion] ⇌ L-Carnitine [mitochondrion] + Docosenoylcarnitine(11) [cytosol] | several | - | Slc22a19 or Slc22a30 or Slc22a26 or Slc22a28 or Slc22a27 or Slc22a29 or Slc22a1 or Slc25a20 or Slc25a29 or Slc22a4 | -
Carnitine O-Acetyltransferase | L-Carnitine + 11Z-Docosenoyl Coenzyme A ⇌ CoA + Docosenoylcarnitine(11) | mitochondrion | - | Crat or Cpt2 | -
HMR 2712 | L-Carnitine [cytosol] + Octadecatrienoylcarnitine [mitochondrion] ⇌ L-Carnitine [mitochondrion] + Octadecatrienoylcarnitine [cytosol] | several | - | Slc22a19 or Slc22a30 or Slc22a26 or Slc22a28 or Slc22a27 or Slc22a29 or Slc22a1 or Slc25a20 or Slc25a29 or Slc22a4 | -
Carnitine O-Acetyltransferase | CoA + Octadecatrienoylcarnitine ⇌ L-Carnitine + Alpha-Linolenoyl Coenzyme A | mitochondrion | - | Crat or Cpt2 | -
HMR 2715 | L-Carnitine [mitochondrion] + 6Z,9Z,12Z,15Z-Octadecatetraenoylcarnitine [cytosol] ⇌ L-Carnitine [cytosol] + 6Z,9Z,12Z,15Z-Octadecatetraenoylcarnitine [mitochondrion] | several | - | Slc22a19 or Slc22a30 or Slc22a26 or Slc22a28 or Slc22a27 or Slc22a29 or Slc22a1 or Slc25a20 or Slc25a29 or Slc22a4 | -
HMR 2718 | L-Carnitine [mitochondrion] + 8Z,11Z,14Z,17Z-Eicosatetraenoylcarnitine [cytosol] ⇌ L-Carnitine [cytosol] + 8Z,11Z,14Z,17Z-Eicosatetraenoylcarnitine [mitochondrion] | several | - | Slc22a19 or Slc22a30 or Slc22a26 or Slc22a28 or Slc22a27 or Slc22a29 or Slc22a1 or Slc25a20 or Slc25a29 or Slc22a4 | -
HMR 2722 | L-Carnitine [mitochondrion] + 5Z,8Z,11Z,14Z,17Z-Eicosapentaenoylcarnitine [cytosol] ⇌ L-Carnitine [cytosol] + 5Z,8Z,11Z,14Z,17Z-Eicosapentaenoylcarnitine [mitochondrion] | several | - | Slc22a19 or Slc22a30 or Slc22a26 or Slc22a28 or Slc22a27 or Slc22a29 or Slc22a1 or Slc25a20 or Slc25a29 or Slc22a4 | -
HMR 2727 | L-Carnitine [mitochondrion] + 7Z,10Z,13Z,16Z,19Z-Docosapentaenoylcarnitine [cytosol] ⇌ L-Carnitine [cytosol] + 7Z,10Z,13Z,16Z,19Z-Docosapentaenoylcarnitine [mitochondrion] | several | - | Slc22a19 or Slc22a30 or Slc22a26 or Slc22a28 or Slc22a27 or Slc22a29 or Slc22a1 or Slc25a20 or Slc25a29 or Slc22a4 | -
HMR 2731 | L-Carnitine [cytosol] + Docosahexaenoylcarnitine [mitochondrion] ⇌ L-Carnitine [mitochondrion] + Docosahexaenoylcarnitine [cytosol] | several | - | Slc22a19 or Slc22a30 or Slc22a26 or Slc22a28 or Slc22a27 or Slc22a29 or Slc22a1 or Slc25a20 or Slc25a29 or Slc22a4 | -
HMR 2734 | L-Carnitine [mitochondrion] + 11Z,14Z,17Z-Eicosatrienoylcarnitine [cytosol] ⇌ L-Carnitine [cytosol] + 11Z,14Z,17Z-Eicosatrienoylcarnitine [mitochondrion] | several | - | Slc22a19 or Slc22a30 or Slc22a26 or Slc22a28 or Slc22a27 or Slc22a29 or Slc22a1 or Slc25a20 or Slc25a29 or Slc22a4 | -
Carnitine O-Acetyltransferase | L-Carnitine + 11Z,14Z,17Z-Eicosatrienoyl Coenzyme A ⇌ CoA + 11Z,14Z,17Z-Eicosatrienoylcarnitine | mitochondrion | - | Crat or Cpt2 | -
HMR 2737 | L-Carnitine [mitochondrion] + 13Z,16Z,19Z-Docosatrienoylcarnitine [cytosol] ⇌ L-Carnitine [cytosol] + 13Z,16Z,19Z-Docosatrienoylcarnitine [mitochondrion] | several | - | Slc22a19 or Slc22a30 or Slc22a26 or Slc22a28 or Slc22a27 or Slc22a29 or Slc22a1 or Slc25a20 or Slc25a29 or Slc22a4 | -
Carnitine O-Acetyltransferase | L-Carnitine + 13Z,16Z,19Z-Docosatrienoyl Coenzyme A ⇌ CoA + 13Z,16Z,19Z-Docosatrienoylcarnitine | mitochondrion | - | Crat or Cpt2 | -
HMR 2740 | L-Carnitine [mitochondrion] + 10Z,13Z,16Z,19Z-Docosatetraenoylcarnitine [cytosol] ⇌ L-Carnitine [cytosol] + 10Z,13Z,16Z,19Z-Docosatetraenoylcarnitine [mitochondrion] | several | - | Slc22a19 or Slc22a30 or Slc22a26 or Slc22a28 or Slc22a27 or Slc22a29 or Slc22a1 or Slc25a20 or Slc25a29 or Slc22a4 | -
Carnitine O-Acetyltransferase | L-Carnitine + 10Z,13Z,16Z,19Z-Docosatetraenoyl Coenzyme A ⇌ CoA + 10Z,13Z,16Z,19Z-Docosatetraenoylcarnitine | mitochondrion | - | Crat or Cpt2 | -
(9Z,12Z)-octadecadienoyl-l-carnitine:carnitine antiport (Cytosol to mitochondira) | L-Carnitine [mitochondrion] + Linoleyl Carnitine [cytosol] ⇌ L-Carnitine [cytosol] + Linoleyl Carnitine [mitochondrion] | several | - | Slc22a19 or Slc22a30 or Slc22a26 or Slc22a28 or Slc22a27 or Slc22a29 or Slc22a1 or Slc25a20 or Slc25a29 or Slc22a4 | -
(6Z,9Z,12Z)-octadecatrienoyl-l-carnitine:carnitine antiport (Cytosol to mitochondira) | L-Carnitine [mitochondrion] + Gamma-Linolenoylcarnitine [cytosol] ⇌ L-Carnitine [cytosol] + Gamma-Linolenoylcarnitine [mitochondrion] | several | - | Slc22a19 or Slc22a30 or Slc22a26 or Slc22a28 or Slc22a27 or Slc22a29 or Slc22a1 or Slc25a20 or Slc25a29 or Slc22a4 | -
HMR 2753 | L-Carnitine [cytosol] + 8Z,11Z,14Z-Eicosatrienoylcarnitine [mitochondrion] ⇌ L-Carnitine [mitochondrion] + 8Z,11Z,14Z-Eicosatrienoylcarnitine [cytosol] | several | - | Slc22a19 or Slc22a30 or Slc22a26 or Slc22a28 or Slc22a27 or Slc22a29 or Slc22a1 or Slc25a20 or Slc25a29 or Slc22a4 | -
HMR 2760 | L-Carnitine [cytosol] + Ocosatetraenoylcarnitine [mitochondrion] ⇌ Ocosatetraenoylcarnitine [cytosol] + L-Carnitine [mitochondrion] | several | - | Slc22a19 or Slc22a30 or Slc22a26 or Slc22a28 or Slc22a27 or Slc22a29 or Slc22a1 or Slc25a20 or Slc25a29 or Slc22a4 | -
HMR 2764 | L-Carnitine [mitochondrion] + 4Z,7Z,10Z,13Z,16Z-Docosapentaenoylcarnitine [cytosol] ⇌ L-Carnitine [cytosol] + 4Z,7Z,10Z,13Z,16Z-Docosapentaenoylcarnitine [mitochondrion] | several | - | Slc22a19 or Slc22a30 or Slc22a26 or Slc22a28 or Slc22a27 or Slc22a29 or Slc22a1 or Slc25a20 or Slc25a29 or Slc22a4 | -
HMR 2769 | L-Carnitine [cytosol] + 11Z,14Z-Eicosadienoylcarnitine [mitochondrion] ⇌ L-Carnitine [mitochondrion] + 11Z,14Z-Eicosadienoylcarnitine [cytosol] | several | - | Slc22a19 or Slc22a30 or Slc22a26 or Slc22a28 or Slc22a27 or Slc22a29 or Slc22a1 or Slc25a20 or Slc25a29 or Slc22a4 | -
Carnitine O-Acetyltransferase | L-Carnitine + (11Z,14Z)-Icosadienoyl Coenzyme A ⇌ CoA + 11Z,14Z-Eicosadienoylcarnitine | mitochondrion | - | Crat or Cpt2 | -
HMR 2772 | L-Carnitine [mitochondrion] + 13Z,16Z-Docosadienoylcarnitine [cytosol] ⇌ L-Carnitine [cytosol] + 13Z,16Z-Docosadienoylcarnitine [mitochondrion] | several | - | Slc22a19 or Slc22a30 or Slc22a26 or Slc22a28 or Slc22a27 or Slc22a29 or Slc22a1 or Slc25a20 or Slc25a29 or Slc22a4 | -
Carnitine O-Acetyltransferase | L-Carnitine + 13Z,16Z-Docosadienoyl Coenzyme A ⇌ H+ + CoA + 13Z,16Z-Docosadienoylcarnitine | mitochondrion | - | Crat or Cpt2 | -
HMR 2775 | L-Carnitine [mitochondrion] + 10Z,13Z,16Z-Docosatrienoylcarnitine [cytosol] ⇌ L-Carnitine [cytosol] + 10Z,13Z,16Z-Docosatrienoylcarnitine [mitochondrion] | several | - | Slc22a19 or Slc22a30 or Slc22a26 or Slc22a28 or Slc22a27 or Slc22a29 or Slc22a1 or Slc25a20 or Slc25a29 or Slc22a4 | -
Carnitine O-Acetyltransferase | L-Carnitine + 10Z,13Z,16Z-Docosatrienoyl Coenzyme A ⇌ CoA + 10Z,13Z,16Z-Docosatrienoylcarnitine | mitochondrion | - | Crat or Cpt2 | -
HMR 3520 | L-Carnitine [mitochondrion] + 4,8-Dimethylnonanoyl Carnitine [cytosol] ⇌ L-Carnitine [cytosol] + 4,8-Dimethylnonanoyl Carnitine [mitochondrion] | several | - | - | -
HMR 8418 | L-Carnitine [mitochondrion] + 2,6 Dimethylheptanoyl Carnitine [cytosol] ⇌ L-Carnitine [cytosol] + 2,6 Dimethylheptanoyl Carnitine [mitochondrion] | several | - | - | -
Acetate mitochondrial transport via proton symport | H+ [cytosol] + Acetate [cytosol] ⇌ H+ [mitochondrion] + Acetate [mitochondrion] | several | - | - | -
Equilibrative nucleoside transporter, mitochondrial | Adenosine [cytosol] ⇌ Adenosine [mitochondrion] | several | - | Slc29a1 | -
Aldosterone intracellular transport | Aldosterone [cytosol] ⇌ Aldosterone [mitochondrion] | several | - | - | -
L-asparagine transport, mitochondrial | L-Asparagine [cytosol] → L-Asparagine [mitochondrion] | several | - | - | -
ADP/ATP transporter, mitochondrial | ADP [cytosol] + ATP [mitochondrion] → ATP [cytosol] + ADP [mitochondrion] | several | 2.7.4.6 | Slc25a4 or Slc25a5 or Slc25a31 | -
Beta-alanine transport, mitochondria | Beta-Alanine [cytosol] ⇌ Beta-Alanine [mitochondrion] | several | - | - | -
(R)-3-Hydroxybutanoate mitochondrial transport via H+ symport | H+ [cytosol] + (R)-3-Hydroxybutyrate [cytosol] ⇌ H+ [mitochondrion] + (R)-3-Hydroxybutyrate [mitochondrion] | several | - | - | -
Biotin reversible transport via proton symport, mitochondria | H+ [cytosol] + Biotin [cytosol] ⇌ H+ [mitochondrion] + Biotin [mitochondrion] | several | - | Slc16a1 | -
Butyrate mitochondrial transport via proton symport, reversible | H+ [cytosol] + Butyrate [cytosol] ⇌ H+ [mitochondrion] + Butyrate [mitochondrion] | several | - | Slc16a1 | -
Cob(II)alamine transport, mitochondrial | Cob(Ii)Alamin [cytosol] → Cob(Ii)Alamin [mitochondrion] | several | - | Mmaa | -
Intracellular transport | Cytidine-5'-Diphosphate-Diacylglycerol [cytosol] ⇌ Cytidine-5'-Diphosphate-Diacylglycerol [mitochondrion] | several | - | - | -
Choline transport via diffusion (cytosol to mitochondria) | Choline [cytosol] ⇌ Choline [mitochondrion] | several | - | - | -
Cholesterol intracellular transport | Cholesterol [lysosome] ⇌ Cholesterol [mitochondrion] | several | - | Stard3 | -
Cholesterol intracellular transport | Cholesterol [endoplasmic reticulum] ⇌ Cholesterol [mitochondrion] | several | - | - | -
Cholesterol intracellular transport | Cholesterol [cytosol] ⇌ Cholesterol [mitochondrion] | several | - | - | -
CO2 transport  diffusion   mitochondrial | CO2 [cytosol] ⇌ CO2 [mitochondrion] | several | - | - | -
CoA transporter  mitochondrial   irreversible | CoA [cytosol] ⇌ CoA [mitochondrion] | several | - | Slc25a16 | -
Cortisol intracellular transport | Cortisol [cytosol] ⇌ Cortisol [mitochondrion] | several | - | - | -
Corticosterone intracellular transport | Corticosterone [cytosol] ⇌ Corticosterone [mitochondrion] | several | - | - | -
Cyanide transport via diffusion (mitochondrial) | Hydrogen Cyanide [cytosol] ⇌ Hydrogen Cyanide [mitochondrion] | several | - | - | -
Cytidine facilated transport in mitochondria | Cytidine [cytosol] ⇌ Cytidine [mitochondrion] | several | - | Slc29a1 | -
Lipid, flip-flop intracellular transport | All Trans Decaprenyl Diphosphate [cytosol] ⇌ All Trans Decaprenyl Diphosphate [mitochondrion] | several | - | - | -
Deoyguanosine transport in mitochondria | Deoxyguanosine [cytosol] ⇌ Deoxyguanosine [mitochondrion] | several | - | - | -

Subsystem: Transport, mitochondrial